Model Exported from COBRA Toolbox (emilpaulitz/PCM): MetaCyc:tetrapyrrole biosynthesis I (from glutamate)
Organism: an organism or community that the file does not name
6 reactions and 5 genes.

reaction | equation | compartment | EC | gene rule | PMID
(S)-4-Amino-5-oxopentanoate 4,5-aminomutase | S-4-Amino-5-oxopentanoate + 12.1655 prot_G00683 → 5-Aminolevulinate | chloroplast | 5.4.3.8 | ATTsu_0_3G44560 | -
porphobilinogen synthase | 2 5-Aminolevulinate + 0.67186 prot_G00143 → 2 H2O, water + H+, proton + Porphobilinogen | chloroplast | 4.2.1.24 | ATTsu_0_1G62450 | -
uroporphyrinogen I synthetase d0 | H2O, water + 4 Porphobilinogen + 37.9278 prot_G01452 → Hydroxymethylbilane + 4 Ammonia | chloroplast | 2.5.1.61 | ATTsu_0_5G17040 | -
URO-synthase_d0 | Hydroxymethylbilane + 0.00887484 prot_G00557 → H2O, water + Uroporphyrinogen_III | chloroplast | 4.2.1.75 | ATTsu_0_2G25960 | -
URO-synthase_d0 (reversible) | H2O, water + Uroporphyrinogen_III + 0.00887484 prot_G00557 → Hydroxymethylbilane | chloroplast | 4.2.1.75 | ATTsu_0_2G25960 | -
(S)-4-Amino-5-oxopentanoate 4,5-aminomutase | S-4-Amino-5-oxopentanoate + 12.2257 prot_G01374 → 5-Aminolevulinate | chloroplast | 5.4.3.8 | ATTsu_0_5G62260 | -

Genes: ATTsu_0_1G62450, ATTsu_0_3G44560, ATTsu_0_5G62260, ATTsu_0_5G17040, ATTsu_0_2G25960